One subsystem of Gut microbiome atlas model msp_0714c, a genome-scale metabolic model of Selenomonas bovis (metagenomic species pangenome msp_0714c): 10 reactions.
The model file names no subsystems; reactions are grouped by the subsystem or pathway that their identifiers have in BiGG, VMH, KEGG or MetaCyc, so a group may be only a fragment of its pathway.

reaction | equation | compartment | EC | gene rule | PMID
Hexosaminidase | H2O + Chitobiose => 2 N-Acetyl-D-glucosamine | cytosol | 3.2.1.52 | - | -
ATP:D-glucosamine phosphotransferase | ATP + GLUM => ADP + D-Glucosamine phosphate | cytosol | 2.7.1.1, 2.7.1.8 | - | -
D-Glucosamine 1-phosphate 1,6-phosphomutase | D-Glucosamine1-phosphate <=> D-Glucosamine phosphate | cytosol | 5.4.2.10, 5.4.2.2 | - | -
Acetyl-CoA:D-glucosamine-1-phosphate N-acetyltransferase | Acetyl-CoA + D-Glucosamine1-phosphate => CoA + H+ + N-Acetyl-D-glucosamine1-phosphate | cytosol | 2.3.1.157, 2.3.1.4 | - | -
UTP:N-acetyl-alpha-D-glucosamine-1-phosphate uridylyltransferase | UTP + N-Acetyl-D-glucosamine1-phosphate <=> PPi + UDP-N-acetylglucosamine | cytosol | 2.7.7.23 | - | -
UDP-N-acetyl-D-glucosamine 2-epimerase | UDP-N-acetylglucosamine <=> UDP-N-acetyl-D-mannosamine | cytosol | 5.1.3.14 | - | -
rxn01953 | H2O + UDP-N-acetyl-D-mannosamine => UDP + N-Acetyl-D-mannosamine | cytosol | 3.1.4.-, 5.1.3.14 | - | -
Phosphoenolpyruvate:UDP-N-acetyl-D-glucosamine | UDP-N-acetylglucosamine + Phosphoenolpyruvate <=> Phosphate + H+ + UDP-N-acetylglucosamine enolpyruvate | cytosol | 2.5.1.7 | - | -
UDP-N-acetylmuramate:NADP+ oxidoreductase | NADPH + H+ + UDP-N-acetylglucosamine enolpyruvate => NADP + UDP-MurNAc | cytosol | 1.1.1.158 | - | -
Protein-N(pai)-phosphohistidine:sugar N(pai)-phosphotransferase | N-Acetylmuramate + Protein N-pros-phosphohistidine <=> Protein histidine + MurNAc 6-phosphate | cytosol | 2.7.1.69 | - | -

Subsystem: Amino sugar and nucleotide sugar metabolism